Terpenoid backbone biosynthesis in Homo sapiens
Subsystem of ecModel_batch (SysBioChalmers/EnzymeConstrained_humanModels), a genome-scale metabolic model of Homo sapiens. It holds 17 reactions and 12 genes.

1. (arm) (arm_HMR_6901)
   farnesyl-PP + 7 isopentenyl-pPP → pmet_HMR_6901  (cytosol)
   Genes: PDSS1 or PDSS2

2. (No1) (HMR_6901No1)
   pmet_HMR_6901 [cytosol] + 2.4155e-05 prot_Q5T2R2 [extracellular] → all-trans-decaprenyl-diphosphate [cytosol] + 7 PPi [cytosol]
   Genes: PDSS1

3. (No2) (HMR_6901No2)
   pmet_HMR_6901 [cytosol] + 2.4155e-05 prot_Q86YH6 [extracellular] → all-trans-decaprenyl-diphosphate [cytosol] + 7 PPi [cytosol]
   Genes: PDSS2

4. (No1) (HMR_6903No1)
   4-hydroxybenzoate [mitochondria] + all-trans-decaprenyl-diphosphate [mitochondria] + 0.036619 prot_Q96H96 [extracellular] → 3-decaprenyl-4-hydroxybenzoate [mitochondria] + PPi [mitochondria]
   Genes: COQ2

5. (No1) (HMR_6904No1)
   3-decaprenyl-4-hydroxybenzoate [mitochondria] + H+ [mitochondria] + NADPH [mitochondria] + O2 [mitochondria] + 1.177e-05 prot_Q9Y2Z9 [extracellular] → 3,4-dihydroxy-5-all-trans-decaprenylbenzoate [mitochondria] + H2O [mitochondria] + NADP+ [mitochondria]
   Genes: COQ6

6. (No1) (HMR_6905No1)
   3,4-dihydroxy-5-all-trans-decaprenylbenzoate [mitochondria] + SAM [mitochondria] + 3.1566e-06 prot_Q9NZJ6 [extracellular] → 3-methoxy-4-hydroxy-5-all-trans-decaprenylbenzoate [mitochondria] + H+ [mitochondria] + SAH [mitochondria]
   Genes: COQ3

7. HMR_6906, EC 4.1.1.-
   3-methoxy-4-hydroxy-5-all-trans-decaprenylbenzoate + H+ → 2-methoxy-6-(all-trans-decaprenyl)phenol + CO2  (mitochondria)

8. (No1) (HMR_6907No1)
   2-methoxy-6-(all-trans-decaprenyl)phenol [mitochondria] + 3 H+ [mitochondria] + NADPH [mitochondria] + O2 [mitochondria] + 1.177e-05 prot_Q9Y2Z9 [extracellular] → 2-methoxy-6-all trans-decaprenyl-2-methoxy-1,4-benzoquinol [mitochondria] + H2O [mitochondria] + NADP+ [mitochondria]
   Genes: COQ6

9. (No1) (HMR_6908No1)
   2-methoxy-6-all trans-decaprenyl-2-methoxy-1,4-benzoquinol [mitochondria] + SAM [mitochondria] + 3.1566e-06 prot_Q5HYK3 [extracellular] → 6-methoxy-3-methyl-2-all-trans-decaprenyl-1,4-benzoquinol [mitochondria] + H+ [mitochondria] + SAH [mitochondria]
   Genes: COQ5

10. (No1) (HMR_6909No1)
   6-methoxy-3-methyl-2-all-trans-decaprenyl-1,4-benzoquinol [mitochondria] + H+ [mitochondria] + NADPH [mitochondria] + O2 [mitochondria] + 1.177e-05 prot_Q99807 [extracellular] → 3-demethylubiquinol-10 [mitochondria] + H2O [mitochondria] + NADP+ [mitochondria]
   Genes: COQ7

11. (No1) (HMR_6910No1)
   3-demethylubiquinol-10 [mitochondria] + SAM [mitochondria] + 3.1566e-06 prot_Q9NZJ6 [extracellular] → 2 H+ [mitochondria] + SAH [mitochondria] + ubiquinol [mitochondria]
   Genes: COQ3

12. HMR_7165
   cysteine → L-cysteine + H2O  (cytosol)

13. (No1) (HMR_7166No1)
   L-cysteine [cytosol] + farnesyl-PP [cytosol] + 0.00042088 prot_P49354 [extracellular] + 0.00042088 prot_P49356 [extracellular] → PPi [cytosol] + S-farnesyl-protein [cytosol]
   Genes: FNTA and FNTB

14. (No1) (HMR_7167No1)
   H2O [cytosol] + S-farnesyl-protein [cytosol] + 1.7841e-06 prot_O75844 [extracellular] → S-farnesyl-L-cysteine [cytosol]
   Genes: ZMPSTE24

15. (No1) (HMR_7168No1)
   S-farnesyl-L-cysteine [cytosol] + SAM [cytosol] + 0.00022222 prot_O60725 [extracellular] → S-farnesyl-L-cysteine-methyl ester [cytosol] + H+ [cytosol] + SAH [cytosol]
   Genes: ICMT

16. HMR_7169
   S-farnesyl-L-cysteine-methyl ester + H2O → farnesylcysteine  (cytosol)

17. (No1) (HMR_7170No1)
   farnesylcysteine [cytosol] + H2O [cytosol] + O2 [cytosol] + 2.0886 prot_Q9UHG3 [extracellular] → 2-trans,6-trans-farnesal [cytosol] + cysteine [cytosol] + H2O2 [cytosol]
   Genes: PCYOX1